Path2Models BMID000000141006: Synthesis and degradation of ketone bodies
Organism: Escherichia coli O157:H7 str. EDL933
1 reaction and 1 gene.
The model assigns no subsystems; reactions are grouped by the KEGG pathway of their KEGG reaction, so a group may be only a fragment of its pathway. Arrows are two-way because the pipeline did not curate directions.

- CoA + acetoacetyl-CoA(4-) ⇌ 2 acetyl-CoA(4-) in the intracellular. Acetyl-CoA:acetyl-CoA C-acetyltransferase (EC 2.3.1.16, 2.3.1.9), encoded by Z4164.